Cardiolipin Biosynthesis CL(18:2(9Z,12Z)/18:2(9Z,12Z)/16:0/22:5(7Z,10Z,13Z,16Z,19Z)) (SMP0217630)

Organism: Homo sapiens
Category: Metabolic

Description:
Cardiolipin (CL) is an important component of the inner mitochondrial membrane where it constitutes about 20% of the total lipid composition. It is essential for the optimal function of numerous enzymes that are involved in mitochondrial energy metabolism (Wikipedia). Cardiolipin biosynthesis occurs mainly in the mitochondria, but there also exists an alternative synthesis route for CDP-diacylglycerol that takes place in the endoplasmic reticulum. This second route may supplement this pathway. All membrane-localized enzymes are coloured dark green in the image. First, dihydroxyacetone phosphate (or glycerone phosphate) from glycolysis is used by the cytosolic enzyme glycerol-3-phosphate dehydrogenase [NAD(+)] to synthesize sn-glycerol 3-phosphate. Second, the mitochondrial outer membrane enzyme glycerol-3-phosphate acyltransferase esterifies an acyl-group to the sn-1 position of sn-glycerol 3-phosphate to form 1-acyl-sn-glycerol 3-phosphate (lysophosphatidic acid or LPA). Third, the enzyme 1-acyl-sn-glycerol-3-phosphate acyltransferase converts LPA into phosphatidic acid (PA or 1,2-diacyl-sn-glycerol 3-phosphate) by esterifying an acyl-group to the sn-2 position of the glycerol backbone. PA is then transferred to the inner mitochondrial membrane to continue cardiolipin synthesis. Fourth, magnesium-dependent phosphatidate cytidylyltransferase catalyzes the conversion of PA into CDP-diacylglycerol. Fifth, CDP-diacylglycerol--glycerol-3-phosphate 3-phosphatidyltransferase synthesizes phosphatidylglycerophosphate (PGP). Sixth, phosphatidylglycerophosphatase and protein-tyrosine phosphatase dephosphorylates PGP to form phosphatidylglycerol (PG). Last, cardiolipin synthase catalyzes the synthesis of cardiolipin by transferring a phosphatidyl group from a second CDP-diacylglycerol to PG. It requires a divalent metal cation cofactor.

References:
PMID 16678169, PMID 21173190, PMID 22409430, PMID 18238778, PMID 16460752, PMID 24549054, PMID 7772607, PMID 14702039, PMID 17974005